S. cerevisiae genome-scale model (desmondlun/MOST): Glycerol metabolism (glycerolipid metabolism)
Organism: an organism or community that the file does not name
7 reactions.

1. Dihydroxyacetone kinase 2 (DAK2), EC 2.7.1.29
   ATP + glycerone → ADP + glycerone phosphate  (cytosol)

2. Glycerol-3-phosphate dehydrogenase [NAD+] 1 (GPD1), EC 1.1.1.8
   glycerone phosphate + NADH → NAD(+) + sn-glycerol 3-phosphate  (cytosol)

3. Glycerol-3-phosphate dehydrogenase, mitochondrial (GUT2), EC 1.1.99.5
   FAD [mitochondria] + sn-glycerol 3-phosphate [cytosol] → FADH2 [mitochondria] + glycerone phosphate [cytosol]

4. Glycerol-3-phosphate dehydrogenase [NAD+] 2, mitochondrial (GPD2), EC 1.1.1.8
   glycerone phosphate + NADH → NAD(+) + sn-glycerol 3-phosphate  (cytosol)

5. Dihydroxyacetone kinase 1 (DAK1), EC 2.7.1.29
   ATP + glycerone → ADP + glycerone phosphate  (cytosol)

6. Glycerol kinase (GUT1), EC 2.7.1.30
   ATP + glycerol → ADP + sn-glycerol 3-phosphate  (cytosol)

7. Hypothetical enzyme (U69_)
   0.017 decanoyl-[acp] + diglycerides + 0.062 dodecanoyl-[acp] + 0.27 hexadecanoyl-[acp] + 0.093 alpha-linolenoyl-[acp] + 0.1 myristoyl-[acp] + 0.235 oleoyl-[acp] + 0.169 palmitoyl-[acp] + 0.055 stearoyl-[acp] → acyl-carrier protein + triglycerides  (cytosol)